# ABC transporters - Burkholderia gladioli BSR3
KEGG pathway bgd02010
Organism: Burkholderia gladioli BSR3 (Prokaryotes > Bacteria > Betaproteobacteria > Burkholderia)
Genes are placed on KEGG's reference pathway by orthology. The organism may not use every step.
Only part of this genome's gene assignments is listed here.
Class: Environmental Information Processing > Membrane transport

[Interactions and regulation (reference wiring, genes placed by orthology)]
  Sulfate/Thiosulfate is linked to the complex of bgla_1g19050 [cysA] + bgla_1g19040 [cysW] + bgla_1g19030 [cysU] + bgla_1g36440 [cysP] (relation type not given).
  Orthophosphate is linked to the complex of bgla_1g13490 [pstB] + bgla_1g13480 [pstA] + bgla_1g13470 [pstC] + bgla_1g13460 [pstS] (relation type not given).
  L-Lysine/L-Arginine/L-Ornithine is linked to the complex of bgla_1g01030 [argT]/bgla_1g11540 [argT]/bgla_2g28330 [argT] + bgla_1g11440 [hisQ]/bgla_1g31030 [hisQ] + bgla_1g11450 [hisM]/bgla_1g31040 [hisM] + bgla_1g11460 [hisP]/bgla_1g31050 [hisP] (relation type not given).
  L-Glutamine is linked to bgla_2g17710 [glnQ] (relation type not given).
  L-Histidine is linked to the complex of bgla_1g11460 [hisP]/bgla_1g31050 [hisP] + bgla_1g11440 [hisQ]/bgla_1g31030 [hisQ] + bgla_1g11450 [hisM]/bgla_1g31040 [hisM] + bgla_1g31020 [hisJ] (relation type not given).
  Capsular polysaccharide is linked to the complex of bgla_1g07030 [kpsM] + bgla_1g07020 [kpsT] + bgla_1g07040 [kpsE] (relation type not given).
  Lipopolysaccharide is linked to the complex of bgla_1g07920 [wzt]/bgla_1g07940 [wzt] + bgla_1g07930 [wzm] (relation type not given).
  Taurine is linked to the complex of bgla_1g35710 [tauB] + bgla_1g35700 [tauC] + bgla_1g35720 [tauA] (relation type not given).
  Alkanesulfonate is linked to the complex of bgla_1g18630 [ssuB]/bgla_2g15290 [ssuB]/bgla_2g23220 [ssuB] + bgla_1g18620 [ssuC] group (bgla_1g18620 [ssuC], bgla_2g15300 [ssuC], bgla_2g19300 [ssuC], bgla_2g23210 [ssuC]) + bgla_1g16950 [ssuA] group (bgla_1g16950 [ssuA], bgla_1g33620 [ssuA], bgla_2g11800 [ssuA], bgla_2g11930 [ssuA], bgla_2g11940 [ssuA], bgla_2g15280 [ssuA], bgla_2g17030 [ssuA], bgla_2g19290 [ssuA], bgla_2g23200 [ssuA], bgla_2g23240 [ssuA], bgla_2g29190 [ssuA]) (relation type not given).
  L-Glutamate/L-Aspartate is linked to the complex of bgla_1g06000 [gltL]/bgla_2g24320 [gltL] + bgla_1g05980 [gltJ] + bgla_1g05990 [gltK] + bgla_1g05970 [gltI] (relation type not given).
  Octopine/Nopaline is linked to the complex of bgla_1g19810 [occP] + bgla_1g19790 [occQ] + bgla_1g19800 [occM] + bgla_1g19780 [occT] (relation type not given).
  Lipo-oligosaccharide is linked to the complex of bgla_1g18970 [nodI] + bgla_1g18960 [nodJ] (relation type not given).
  Fe3+ is linked to the complex of bgla_2g07720 [afuC]/bgla_2g23300 [afuC]/bgla_2g23630 [afuC] + bgla_2g07710 [afuB]/bgla_2g23290 [afuB]/bgla_2g23650 [afuB] + bgla_2g07730 [afuA]/bgla_2g23280 [afuA]/bgla_2g23640 [afuA] (relation type not given).
  Molybdate is linked to the complex of bgla_2g06880 [modC] + bgla_1g07560 [modA]/bgla_2g01780 [modA]/bgla_2g06890 [modA] (relation type not given).
  L-Cystine is linked to the complex of bgla_1g18520 [tcyB] + bgla_1g18530 [tcyA]/bgla_2g20580 [tcyA]/bgla_2g21000 [tcyA] (relation type not given).
  Lipoprotein is linked to the complex of bgla_1g27820 [lolD] + bgla_1g27830 [lolC_E_F] (relation type not given).
  Putrescine is linked to the complex of bgla_1g22420 [potI] + bgla_1g22440 [potG] + bgla_1g22450 [potF] + bgla_1g22430 [potH] (relation type not given).
  2-Aminoethylphosphonate is linked to the complex of bgla_2g05640 [phnV] + bgla_2g05620 [phnT] + bgla_2g05610 [phnS] + bgla_2g05630 [phnU] (relation type not given).
  Lipopolysaccharide is linked to the complex of bgla_1g34860 [lptB] + bgla_1g31620 [lptG] + bgla_1g31610 [lptF] (relation type not given).
  Maltose/Maltodextrin is linked to bgla_1g32890 [malK]/bgla_2g06510 [malK]/bgla_1g08760 [msmX] (relation type not given).
  Betaine/Choline/L-Proline is linked to the complex of bgla_2g06240 [proV]/bgla_2g20710 [proV] + bgla_2g06250 [proW]/bgla_2g20700 [proW] + bgla_2g06270 [proX] group (bgla_2g06270 [proX], bgla_2g07680 [proX], bgla_2g08670 [proX], bgla_2g08770 [proX], bgla_2g20640 [proX], bgla_2g20690 [proX]) (relation type not given).
  Betaine/Choline/L-Proline is linked to the complex of bgla_1g19530 [opuA]/bgla_2g22490 [opuA] + bgla_1g19520 [opuBD] group (bgla_1g19520 [opuBD], bgla_1g19540 [opuBD], bgla_2g22500 [opuBD], bgla_2g22520 [opuBD]) + bgla_1g19550 [opuC]/bgla_1g33710 [opuC]/bgla_2g22510 [opuC] (relation type not given).
  Galactose oligosaccharide/Cyclomaltodextrin/Maltodextrin is linked to bgla_1g32890 [malK]/bgla_2g06510 [malK]/bgla_1g08760 [msmX] (relation type not given).
  L-Valine/L-Leucine/L-Isoleucine is linked to the complex of bgla_1g00700 [livF] group (bgla_1g00700 [livF], bgla_1g00790 [livF], bgla_1g17250 [livF], bgla_1g31980 [livF], bgla_2g29430 [livF]) + bgla_1g00690 [livG] group (bgla_1g00690 [livG], bgla_1g00780 [livG], bgla_1g17240 [livG], bgla_1g31990 [livG], bgla_2g29440 [livG]) + bgla_1g00780 [livG] group (bgla_1g00780 [livG], bgla_1g17240 [livG], bgla_1g00730 [livM], bgla_1g32000 [livM], bgla_2g29450 [livM]) + bgla_1g00720 [livH] group (bgla_1g00720 [livH], bgla_1g00770 [livH], bgla_1g17230 [livH], bgla_1g32010 [livH], bgla_2g29460 [livH]) + bgla_1g00710 [livK] group (bgla_1g00710 [livK], bgla_1g00750 [livK], bgla_1g00760 [livK], bgla_1g01010 [livK], bgla_1g02200 [livK], bgla_1g07150 [livK], bgla_1g29350 [livK], bgla_2g04540 [livK], bgla_2g04930 [livK], bgla_2g05490 [livK], bgla_2g06620 [livK], bgla_2g13420 [livK], bgla_2g24730 [livK], bgla_2g28100 [livK], bgla_2g29470 [livK]) (relation type not given).
  Melibiose/Raffinose/Isomaltotriose is linked to bgla_1g08760 [msmX] (relation type not given).
  Mannitol/D-Sorbitol is linked to the complex of bgla_1g32890 [malK]/bgla_2g06510 [malK]/bgla_1g08760 [msmX] + bgla_1g32910 [smoG] + bgla_1g32920 [smoF] + bgla_1g32930 [smoE] (relation type not given).
  D-Methionine is linked to the complex of bgla_1g09760 [metN] + bgla_1g09770 [metI] + bgla_1g09780 [metQ] group (bgla_1g09780 [metQ], bgla_1g35250 [metQ], bgla_2g15230 [metQ], bgla_2g28350 [metQ]) (relation type not given).
  Urea is linked to the complex of bgla_1g08230 [urtE]/bgla_1g26800 [urtE] + bgla_1g08240 [urtD]/bgla_1g26810 [urtD] + bgla_1g08250 [urtC]/bgla_1g26820 [urtC] + bgla_1g08260 [urtB]/bgla_1g26830 [urtB] + bgla_1g08270 [urtA]/bgla_1g26840 [urtA] (relation type not given).
  Sucrose/Maltose/alpha,alpha-Trehalose is linked to bgla_1g08760 [msmX] (relation type not given).
  Oligopeptide is linked to the complex of bgla_2g26030 [oppF] + bgla_2g26020 [oppD] + bgla_2g26010 [oppC] + bgla_2g26000 [oppB] + bgla_2g25990 [oppA] (relation type not given).
  Dipeptide/Heme/5-Aminolevulinate is linked to the complex of bgla_1g37480 [dppF] + bgla_1g37490 [dppD] + bgla_1g37500 [dppC] + bgla_1g37510 [dppB] + bgla_1g36150 [dppA]/bgla_1g37520 [dppA]/bgla_2g06830 [dppA] (relation type not given).
  alpha,alpha-Trehalose/Maltose is linked to bgla_1g32890 [malK]/bgla_2g06510 [malK] (relation type not given).
  Cellobiose is linked to bgla_1g08760 [msmX] (relation type not given).
  alpha-1,5-L-Arabinobiose/alpha-1,5-L-Arabinotriose/alpha-1,5-L-Arabinotetraose is linked to bgla_1g08760 [msmX] (relation type not given).
  Chitobiose is linked to bgla_1g08760 [msmX] (relation type not given).
  Phospholipid is linked to the complex of bgla_1g03650 [mlaF]/bgla_1g35850 [mlaF] + bgla_1g03660 [mlaE]/bgla_1g35860 [mlaE] + bgla_1g03690 [mlaC]/bgla_2g29800 [mlaC] + bgla_1g03670 [mlaD]/bgla_1g35840 [mlaD] + bgla_1g03700 [mlaB] (relation type not given).
  Coelichelin/Fe-enterobactin is linked to the complex of bgla_2g10260 [fagD] + bgla_2g10280 [fepD] + bgla_2g10250 [fepC] + bgla_2g10270 [fepG] (relation type not given).
  Fe(III)hydroxamate is linked to the complex of bgla_2g16900 [fhuD] + bgla_2g16890 [fhuB] + bgla_2g16910 [fhuC]/bgla_4p1930 [fhuC] (relation type not given).
  D-Glucose/D-Mannose is linked to the complex of bgla_1g08760 [msmX] + bgla_1g08750 [gtsC] + bgla_1g08740 [gtsB] + bgla_1g08730 [gtsA] (relation type not given).
  Adenosine/Inosine/Uridine is linked to the complex of bgla_1g26610 [bmpA] + bgla_1g26630 [nupC] + bgla_1g26650 [nupA] + bgla_1g26620 [nupB] (relation type not given).
  L-Arabinose is linked to the complex of bgla_1g05570 [araG]/bgla_2g13500 [araG] + bgla_1g05580 [araH]/bgla_2g13510 [araH] + bgla_1g05560 [araF]/bgla_2g13490 [araF] (relation type not given).
  D-Xylose is linked to the complex of bgla_1g17140 [xylG]/bgla_2g05170 [xylG] + bgla_1g17150 [xylH]/bgla_2g05160 [xylH] + bgla_1g17130 [xylF]/bgla_2g05180 [xylF] (relation type not given).
  AI-2/D-Ribose/D-Xylose is linked to the complex of bgla_1g13930 [rbsA] group (bgla_1g13930 [rbsA], bgla_1g19080 [rbsA], bgla_2g01000 [rbsA], bgla_2g08310 [rbsA], bgla_2g19050 [rbsA], bgla_2g25090 [rbsA], bgla_2g27420 [rbsA]) + bgla_1g13940 [rbsC] group (bgla_1g13940 [rbsC], bgla_1g13950 [rbsC], bgla_1g19090 [rbsC], bgla_2g01010 [rbsC], bgla_2g08320 [rbsC], bgla_2g19040 [rbsC], bgla_2g25070 [rbsC], bgla_2g27430 [rbsC], bgla_2g27440 [rbsC]) + bgla_1g13920 [rbsB] group (bgla_1g13920 [rbsB], bgla_1g19070 [rbsB], bgla_2g01020 [rbsB], bgla_2g08330 [rbsB], bgla_2g19030 [rbsB], bgla_2g25080 [rbsB], bgla_2g27410 [rbsB]) (relation type not given).
  D-Galactofuranose is linked to the complex of bgla_1g24020 [ytfQ]/bgla_2g15570 [ytfQ] + bgla_1g24030 [ytfR]/bgla_2g15580 [ytfR] + bgla_1g24040 [ytfT] group (bgla_1g24040 [ytfT], bgla_1g24050 [ytfT], bgla_2g15590 [ytfT], bgla_2g15600 [ytfT]) (relation type not given).
  sn-Glycerol 3-phosphate is linked to the complex of bgla_1g03540 [ugpC] + bgla_1g03530 [ugpE] + bgla_1g03520 [ugpA] + bgla_1g03510 [ugpB] (relation type not given).

[Genes]
  bgla_1g00690: branched-chain amino acid ABC transporter, ATP-binding protein [K01995]
  bgla_1g00780: ABC transporter related protein [K01995, K01998]
  bgla_1g17240: ABC transporter, permease/ATP-binding protein [K01995, K01998]
  bgla_1g31990: Branched-chain amino acid ABC transporter, ATP-binding protein [K01995]
  bgla_2g29440: high-affinity branched-chain amino acid transport ATP-binding protein BRAF 6 [K01995]
  bgla_1g00700: ABC transporter related protein [K01996]
  bgla_1g00790: ABC branched-chain amino acid family transporter, ATPase subunit [K01996]
  bgla_1g17250: branched-chain amino acid ABC transporter, ATP-binding protein, putative [K01996]
  bgla_1g31980: ABC transporter related protein [K01996]
  bgla_2g29430: Cell division ATP-binding protein FtsE [K01996]
  bgla_1g00720: ABC branched-chain amino acid family transporter, inner membrane subunit [K01997]
  bgla_1g00770: inner-membrane translocator [K01997]
  bgla_1g17230: branched-chain amino acid ABC transporter, permease protein [K01997]
  bgla_1g32010: ABC branched-chain amino acid family transporter, inner membrane subunit [K01997]
  bgla_2g29460: inner-membrane translocator [K01997]
  bgla_1g00730: Putative branched-chain amino acid ABC transporter integral membrane subunit [K01998]
  bgla_1g32000: Inner-membrane translocator [K01998]
  bgla_2g29450: inner-membrane translocator [K01998]
  bgla_1g00710: Branched-chain amino acid ABC transporter, periplasmic branched-chain amino acid-binding protein [K01999]
  bgla_1g00750: Extracellular ligand-binding receptor [K01999]
  bgla_1g00760: branched-chain amino acid ABC transporter, periplasmic amino acid-binding protein [K01999]
  bgla_1g01010: putative periplasmic substrate-binding protein [K01999]
  bgla_1g02200: Amino acid ABC transporter, periplasmic amino acid-binding protein, putative [K01999]
  bgla_1g07150: Extracellular ligand-binding receptor [K01999]
  bgla_1g29350: Extracellular ligand-binding receptor [K01999]
  bgla_2g04540: extracellular ligand-binding receptor [K01999]
  bgla_2g04930: Extracellular ligand-binding receptor [K01999]
  bgla_2g05490: hypothetical protein [K01999]
  bgla_2g06620: Extracellular ligand-binding receptor [K01999]
  bgla_2g13420: Extracellular ligand-binding receptor [K01999]
  bgla_2g24730: Extracellular ligand-binding receptor [K01999]
  bgla_2g28100: putative periplasmic solute-binding protein [K01999]
  bgla_2g29470: Extracellular ligand-binding receptor [K01999]
  bgla_2g06240: Glycine betaine/L-proline ABC transporter, ATP-binding subunit [K02000; EC 7.6.2.9]
  bgla_2g20710: glycine betaine/L-proline ABC transporter, ATPase subunit [K02000; EC 7.6.2.9]
  bgla_2g06250: ABC transporter membrane-spanning permease - choline transporter [K02001]
  bgla_2g20700: binding-protein-dependent transport systems inner membrane component [K02001]
  bgla_2g06270: Glycine betaine/L-proline ABC transporter, periplasmic glycine betaine/L-proline-binding protein [K02002]
  bgla_2g07680: substrate-binding region of ABC-type glycine betaine transport system [K02002]
  bgla_2g08670: glycine betaine/L-proline ABC transporter, periplasmic glycine betaine/L-proline-binding protein [K02002]
  bgla_2g08770: ABC transporter, quaternary amine uptake transporter family, periplasmic substrate-binding protein [K02002]
  bgla_2g20640: glycine betaine transporter periplasmic subunit [K02002]
  bgla_2g20690: glycine betaine transporter periplasmic subunit [K02002]
  bgla_2g07720: ABC transporter family protein 106 [K02010; EC 7.2.2.7]
  bgla_2g23300: ABC transporter ATP-binding protein [K02010; EC 7.2.2.7]
  bgla_2g23630: SN-glycerol-3-phosphate ABC transporter, ATP-binding protein [K02010; EC 7.2.2.7]
  bgla_2g07710: putative ferrric transport system permease [K02011]
  bgla_2g23290: binding-protein-dependent transport systems inner membrane component [K02011]
  bgla_2g23650: binding-protein-dependent transport systems inner membrane component [K02011]
  bgla_2g07730: extracellular solute-binding family protein 15 [K02012]
  bgla_2g23280: ABC-type Fe3+ transport system periplasmic component [K02012]
  bgla_2g23640: extracellular solute-binding protein family 1 [K02012]
  bgla_2g06880: ABC transporter related protein [K02017; EC 7.3.2.5]
  bgla_1g07560: Bacterial extracellular solute-binding protein [K02020]
  bgla_2g01780: ABC molybdate transporter, periplasmic ligand binding protein [K02020]
  bgla_2g06890: Extracellular solute-binding protein, family 1 [K02020]
  bgla_1g13490: Phosphate ABC transporter, ATPase subunit [K02036; EC 7.3.2.1]
  bgla_1g13470: Phosphate transport system permease protein [K02037]
  bgla_1g13480: Phosphate ABC transporter, permease protein PstA [K02038]
  bgla_1g13460: ABC-type phosphate transport system periplasmic component [K02040]
  bgla_1g19050: ABC transporter [K02045; EC 7.3.2.3]
  bgla_1g19030: sulfate ABC transporter, inner membrane subunit CysT [K02046]
  bgla_1g19040: Sulfate ABC transporter, inner membrane subunit CysW [K02047]
  bgla_1g36440: ABC-type sulfate transport system, periplasmic component [K02048]
  bgla_1g03650: ABC transporter related protein [K02065]
  bgla_1g35850: ABC transporter, ATP-binding protein [K02065]
  bgla_1g03660: ABC transporter, inner membrane subunit [K02066]
  bgla_1g35860: hypothetical protein [K02066]
  bgla_1g03670: ABC transporter, periplasmic substrate-binding protein [K02067]
  bgla_1g35840: Mce related protein [K02067]
  bgla_1g09760: ABC transporter related protein [K02071]
  bgla_1g09770: Binding-protein-dependent transport systems inner membrane component [K02072]
  bgla_1g09780: hypothetical protein [K02073]
  bgla_1g35250: Lipoprotein, YaeC family protein [K02073]
  bgla_2g15230: ABC-type metal ion transport system periplasmic component [K02073]
  bgla_2g28350: D-methionine-binding lipoprotein metQ [K02073]
  bgla_1g18530: Extracellular solute-binding protein, family 3 [K02424]
  bgla_2g20580: extracellular solute-binding protein family 3 [K02424]
  bgla_2g21000: extracellular solute-binding protein family 3 [K02424]
  bgla_1g03600: ABC transporter [K02471]
  bgla_2g02460: ABC transporter-like protein [K02471]
  bgla_1g03510: Glycerol-3-phosphate ABC transporter, periplasmic glycerol-3-phosphate-binding protein [K05813]
  bgla_1g03520: Glycerol-3-phosphate ABC transporter, permease protein ugpA [K05814]
  bgla_1g03530: Glycerol-3-phosphate ABC transporter, permease protein ugpE [K05815]
  bgla_1g03540: ABC transporter related protein [K05816; EC 7.6.2.10]
  bgla_1g19550: ABC glycine betaine/choline transporter, periplasmic ligand binding protein [K05845]
  bgla_1g33710: Substrate-binding region of ABC-type glycine betaine transport system [K05845]
  bgla_2g22510: ABC glycine betaine/choline/proline family transporter, periplasmic ligand binding protein [K05845]
  bgla_1g19520: Putative ABC transport system, membrane protein [K05846]
  bgla_1g19540: ABC transporter, permease protein [K05846]
  bgla_2g22500: ABC glycine betaine/L-proline transporter, inner membrane subunit [K05846]
  bgla_2g22520: Amino acid ABC transporter, permease protein [K05846]
  bgla_1g19530: ABC transporter, ATP-binding protein [K05847; EC 7.6.2.9]
  bgla_2g22490: ABC glycine betaine/L-proline transporter, ATPase subunit [K05847; EC 7.6.2.9]
  bgla_1p0820: cyclic peptide transporter [K06160]
  bgla_2g16730: ABC transporter ATP-binding protein [K06160]
  bgla_4p1940: cyclic peptide transporter [K06160]
  bgla_1g34860: ABC-type transporter ATPase [K06861; EC 7.5.2.5]
  bgla_1g31610: Permease, putative [K07091]
  bgla_1g03700: hypothetical protein [K07122]
  bgla_1g03690: Toluene tolerance family protein [K07323]
  bgla_2g29800: toluene tolerance family protein [K07323]
  bgla_1g26610: basic membrane lipoprotein [K07335]
  bgla_1g07030: CtrC protein [K09688]
  bgla_1g07020: BexA [K09689; EC 7.6.2.12]
  bgla_1g07930: ABC-2 type transporter [K09690]
  bgla_1g07920: Putative lipopolysaccharide ABC transporter, ATP-binding protein [K09691; EC 7.5.2.14]
  bgla_1g07940: Polysaccharide ABC transporter, ATP-binding protein [K09691; EC 7.5.2.14]
  bgla_1g18960: ABC transporter [K09694]
  bgla_1g18970: Nodulation ABC transporter NodI [K09695]
  bgla_1g27830: Lipoprotein releasing system, transmembrane protein, LolC/E family protein [K09808]
  bgla_1g27820: Lipoprotein releasing system, ATP-binding protein [K09810; EC 7.6.2.-]
  bgla_1g05970: Glutamate/aspartate ABC transporter, periplasmic glutamate/aspartate-binding protein [K10001]
  bgla_1g05990: Glutamate/aspartate transport system permease protein [K10002]
  bgla_1g05980: hypothetical protein [K10003]
  bgla_1g06000: ABC transporter related protein [K10004; EC 7.4.2.1]
  bgla_2g24320: glutamate/aspartate ABC transporter ATP-binding protein [K10004; EC 7.4.2.1]
  bgla_1g18520: Amino acid ABC transporter, permease protein [K10009]
  bgla_1g01030: lysine-arginine-ornithine-binding periplasmic protein [K10013]
  bgla_1g11540: Amino acid ABC transporter, periplasmic amino acid-binding protein [K10013]
  bgla_2g28330: Cationic amino acid ABC transporter, periplasmic binding protein [K10013]
  bgla_1g31020: Cationic amino acid ABC transporter, periplasmic binding protein [K10014]
  bgla_1g11450: histidine ABC transporter, permease protein HisM [K10015]
  bgla_1g31040: ABC amino acid transporter, inner membrane subunit [K10015]
  bgla_1g11440: histidine ABC transporter, permease protein HisQ [K10016]
  bgla_1g31030: histidine transport system permease [K10016]
  bgla_1g11460: ABC transporter [K10017; EC 7.4.2.1]
  bgla_1g31050: Amino acid ABC transporter, ATP-binding protein [K10017; EC 7.4.2.1]
  bgla_1g19780: ABC amino acid transporter, periplasmic ligand binding protein [K10018]
  bgla_1g19800: Polar amino acid ABC transporter, inner membrane subunit [K10019]
  bgla_1g19790: ABC amino acid transporter, inner membrane subunit [K10020]
  bgla_1g19810: ABC transporter related protein [K10021; EC 7.4.2.1]
  bgla_2g17710: glutamine ABC transporter ATP-binding protein [K10038; EC 7.4.2.1]
  bgla_1g07040: WcbD [K10107]
  bgla_1g32890: ABC transporter, carbohydrate uptake transporter-1 family, ATP-binding protein [K10111; EC 7.5.2.-]
  bgla_2g06510: ABC transporter related protein [K10111; EC 7.5.2.-]
  bgla_1g08760: ABC transporter, carbohydrate uptake transporter-1 family, ATP-binding protein [K10112; EC 7.5.2.-]
  bgla_1g32930: ABC sugar transporter, periplasmic ligand binding protein [K10227]
  bgla_1g32920: Binding-protein-dependent transport systems inner membrane component [K10228]
  bgla_1g32910: Putative ABC transporter permease protein [K10229]
  bgla_1g13920: putative simple sugar transport system substrate-binding protein [K10439]
  bgla_1g19070: Periplasmic binding protein/LacI transcriptional regulator [K10439]
  bgla_2g01020: periplasmic binding protein/LacI transcriptional regulator [K10439]
  bgla_2g08330: ABC-type sugar transport system periplasmic component [K10439]
  bgla_2g19030: ribose ABC transporter, periplasmic ribose-binding protein [K10439]
  bgla_2g25080: periplasmic binding protein/LacI transcriptional regulator [K10439]
  bgla_2g27410: Putative carbohydrate ABC transporter, periplasmic sugar-binding protein [K10439]
  bgla_1g13940: inner-membrane translocator [K10440]
  bgla_1g13950: inner-membrane translocator [K10440]
  bgla_1g19090: Inner-membrane translocator [K10440]
  bgla_2g01010: inner-membrane translocator [K10440]
  bgla_2g08320: inner-membrane translocator [K10440]
  bgla_2g19040: ABC transporter permease protein [K10440]
  bgla_2g25070: Monosaccharide-transporting ATPase [K10440]
  bgla_2g27430: ABC transporter, carbohydrate uptake transporter-2 family, permease protein [K10440]
  bgla_2g27440: Ribose ABC transporter, permease protein [K10440]
  bgla_1g13930: ABC transporter related protein [K10441; EC 7.5.2.7]
  bgla_1g19080: ABC-type sugar transport system ATPase component [K10441; EC 7.5.2.7]
  bgla_2g01000: ABC transporter ATP-binding protein [K10441; EC 7.5.2.7]
  bgla_2g08310: ABC transporter ATP-binding protein [K10441; EC 7.5.2.7]
  bgla_2g19050: ABC transporter, carbohydrate uptake transporter-2 family, ATP-binding protein [K10441; EC 7.5.2.7]
  bgla_2g25090: ribose import ATP-binding protein RbsA 1 [K10441; EC 7.5.2.7]
  bgla_2g27420: hypothetical protein [K10441; EC 7.5.2.7]
  bgla_1g05560: ABC sugar transporter, periplasmic ligand binding protein [K10537]
  bgla_2g13490: ABC sugar transporter [K10537]
  bgla_1g05580: Inner-membrane translocator [K10538]
  bgla_2g13510: Inner-membrane translocator [K10538]
  bgla_1g05570: Arabinose import ATP-binding protein araG [K10539; EC 7.5.2.12]
  bgla_2g13500: ABC transporter related protein [K10539; EC 7.5.2.12]
  bgla_1g17130: ABC xylose transporter, periplasmic ligand binding protein [K10543]
  bgla_2g05180: Putative sugar ABC transporter, substrate-binding protein [K10543]
  bgla_1g17150: ABC D-xylose transporter, inner membrane subunit [K10544]
  bgla_2g05160: Putative permease component of ABC transporter [K10544]
  bgla_1g17140: ABC xylose transporter, ATPase subunit [K10545; EC 7.5.2.10]
  bgla_2g05170: Probable sugar ABC transporter, ATP-binding protein [K10545; EC 7.5.2.10]
  bgla_1g24030: ABC sugar transporter, ATPase subunit [K10820; EC 7.5.2.9]
  bgla_2g15580: ABC transporter related protein [K10820; EC 7.5.2.9]
  bgla_2g26030: peptide ABC transporter, ATP-binding protein [K10823]
  bgla_2g16910: ferrichrome ABC transporter, ATP-binding protein [K10829; EC 7.2.2.16]
  bgla_4p1930: ABC transporter related protein [K10829; EC 7.2.2.16]
  bgla_1g35710: ABC taurine transporter, ATPase subunit [K10831; EC 7.6.2.7]
  bgla_1g22450: Extracellular solute-binding protein, family 1 [K11073]
  bgla_1g22420: putrescine ABC transporter, permease protein PotI [K11074]
  bgla_1g22430: Putrescine ABC transporter, permease protein [K11075]
  bgla_1g22440: Putrescine ABC transporter, ATP-binding protein [K11076; EC 7.6.2.16]
  bgla_2g05610: hypothetical protein [K11081]
  bgla_2g05640: 2-aminoethylphosphonate ABC transport system, membrane component PhnV [K11082]
  bgla_2g05630: 2-aminoethylphosphonate ABC transporter, permease protein [K11083]
  bgla_2g05620: 2-aminoethylphosphonate ABC transport system, ATP-binding component PhnT [K11084]
  bgla_1g11060: lipid A export permease/ATP-binding protein MsbA [K11085; EC 7.5.2.6]
  bgla_1g29950: Lipid A ABC exporter, fused ATPase and inner membrane subunits MsbA [K11085; EC 7.5.2.6]
  bgla_1g31620: hypothetical protein [K11720]
  bgla_1g08270: urea ABC transporter, urea binding protein [K11959]
  bgla_1g26840: branched-chain amino acid ABC transporter, periplasmic amino acid-binding protein [K11959]
  bgla_1g08260: Branched-chain amino acid ABC transporter, permease protein [K11960]
  bgla_1g26830: Branched-chain amino acid ABC-type transport system, permease component [K11960]
  bgla_1g08250: ABC branched chain amino acid family transporter, inner membrane subunit [K11961]
  bgla_1g26820: inner-membrane translocator [K11961]
  bgla_1g08240: branched-chain amino acid ABC transporter, ATP-binding protein [K11962]
  bgla_1g26810: ABC transporter related protein [K11962]
  bgla_1g08230: ABC transporter related protein [K11963]
  bgla_1g26800: ABC transporter related protein [K11963]
  bgla_1g36150: Peptide ABC transporter, periplasmic peptide-binding protein [K12368]
  bgla_1g37520: ABC oligopeptide transporter, periplasmic ligand binding protein [K12368]
  bgla_2g06830: Extracellular solute-binding protein, family 5 [K12368]
  bgla_1g37510: Binding-protein-dependent transport systems inner membrane component [K12369]
  bgla_1g37500: Oligopeptide/dipeptide ABC transporter, inner membrane subunit [K12370]
  bgla_1g37490: Peptide ABC transporter, ATP-binding protein [K12371]
  bgla_1g37480: Dipeptide ABC transporter, ATP-binding protein [K12372]
  bgla_2g00550: type I toxin efflux ATP-binding protein [K12541]
  bgla_1g26110: Extracellular solute-binding protein, family 5 [K13893]
  bgla_2g29600: Extracellular solute-binding protein, family 5 [K13893]
  bgla_1g26100: ABC transporter, permease protein [K13894]
  bgla_2g29590: Binding-protein-dependent transport systems inner membrane component [K13894]
  bgla_1g26090: Putative ABC transport system, membrane protein [K13895]
  bgla_2g29580: ABC transporter, inner membrane subunit [K13895]
  bgla_1g26080: hypothetical protein [K13896]
  bgla_2g29570: ABC transporter, ATPase subunit [K13896]
  bgla_4p2080: ABC transporter ATP-binding/permease [K14698; EC 7.-.-.-]
  bgla_4p2090: ABC transporter-like protein [K14699; EC 7.-.-.-]
  bgla_1g35720: ABC-type taurine transport system, periplasmic component [K15551]
  bgla_1g35700: ABC taurine transporter, inner membrane subunit [K15552]
  bgla_1g16950: ABC nitrate/sulfonate/bicarbonate transporter, periplasmic ligand binding protein [K15553]
  bgla_1g33620: ABC nitrate/sulfonate/bicarbonate family transporter, periplasmic ligand binding protein [K15553]
  bgla_2g11800: putative aliphatic sulfonates-binding protein [K15553]
  bgla_2g11930: Putative phosphorous compounds metabolism-related protein [K15553]
  bgla_2g11940: aliphatic sulfonates family ABC transporter, periplasmic ligand-binding protein [K15553]
  bgla_2g15280: ABC transporter substrate binding protein [K15553]
  bgla_2g17030: putative aliphatic sulfonates binding protein [K15553]
  bgla_2g19290: hypothetical protein [K15553]
  bgla_2g23200: hypothetical protein [K15553]
  bgla_2g23240: aliphatic sulfonate ABC transporter periplasmic ligand-binding protein [K15553]
  bgla_2g29190: ABC nitrate/sulfonate/bicarbonate family transporter, periplasmic ligand binding protein [K15553]
  bgla_1g18620: Binding-protein-dependent transport systems inner membrane component [K15554]
  bgla_2g15300: Binding-protein-dependent transport systems inner membrane component [K15554]
  bgla_2g19300: binding-protein-dependent transport systems inner membrane component [K15554]
  bgla_2g23210: putative sulfonates ABC transporter permease [K15554]
  bgla_1g18630: Aliphatic sulfonates ABC transporter, ATP-binding protein [K15555; EC 7.6.2.14]
  bgla_2g15290: ABC transporter related protein [K15555; EC 7.6.2.14]
  bgla_2g23220: ABC transporter related protein [K15555; EC 7.6.2.14]
  bgla_2g25990: oligopeptide ABC transporter, periplasmic oligopeptide-binding protein [K15580]
  bgla_2g26000: oligopeptide transport system permease protein [K15581]
  bgla_2g26010: oligopeptide ABC transporter, permease protein [K15582]
  bgla_2g26020: oligopeptide ABC transporter, ATP-binding protein [K15583]
  bgla_1g08730: ABC-type sugar transport system periplasmic component [K17315]
  bgla_1g08740: Binding-protein-dependent transport systems inner membrane component [K17316]
  bgla_1g08750: Maltose ABC transporter, permease protein, putative [K17317]
  bgla_1g19020: Thiosulphate-binding protein [K23163]
  bgla_2g10280: transport system permease protein [K23186]
  bgla_2g10270: putative iron-siderophore uptake system transmembrane component [K23187]
  bgla_2g10250: ferric enterobactin transport ATP-binding protein FepC [K23188; EC 7.2.2.17, 7.2.2.-]
  bgla_2g16900: ABC-type Fe3 -hydroxamate transport system, periplasmic component [K23227]
  bgla_2g16890: Transport system permease protein [K23228]
  bgla_1g24020: D-ribose-binding periplasmic protein precursor [K23508]
  bgla_2g15570: periplasmic binding protein/LacI transcriptional regulator [K23508]
  bgla_1g24040: ABC sugar transporter, inner membrane subunit [K23509]
  bgla_1g24050: ABC sugar transporter, inner membrane subunit [K23509]
  bgla_2g15590: Monosaccharide-transporting ATPase [K23509]
  bgla_2g15600: inner membrane ABC transporter permease protein YjfF [K23509]
  bgla_1g26620: inner-membrane translocator [K23535]
  bgla_1g26630: ABC transporter, inner membrane subunit [K23536]
  bgla_1g26650: ABC transporter, ATP-binding protein [K23537]
  bgla_1g34220: ABC transporter related protein [K24821]
  bgla_2g10260: iron ABC transporter substrate-binding protein [K25286]
